Pentose phosphate pathway in an organism or community that the file does not name
Subsystem of iFS431_genes2 (IdunBurgos/Ruminiclostridium-cellullolyticum-model-final), a genome-scale metabolic model of an organism or community that the file does not name. It holds 5 reactions and 5 genes.
The model file names no subsystems; reactions are grouped by the subsystem or pathway that their identifiers have in BiGG, VMH, KEGG or MetaCyc, so a group may be only a fragment of its pathway.

1. Glucose 6 phosphate isomerase (G6PI), EC 5.1.3.15, 5.3.1.9
   D-Glucose 6-phosphate <-> Beta D glucose 6 phosphate C6H11O9P  (cell)
   Genes: Ccel_1445

2. Transketolase (TKT1), EC 2.2.1.1
   Alpha-D-Ribose 5-phosphate + D-Xylulose 5-phosphate <-> Glyceraldehyde 3-phosphate + Sedoheptulose 7-phosphate  (cell)
   Genes: Ccel_3415

3. Transketolase (TKT2), EC 2.2.1.1
   D-Erythrose 4-phosphate + D-Xylulose 5-phosphate <-> D-Fructose 6-phosphate + Glyceraldehyde 3-phosphate  (cell)
   Genes: Ccel_3415

4. DRPAr
   a_2dr5p <-> Acetaldehyde + Glyceraldehyde 3-phosphate  (cell)
   Genes: Ccel_1028

5. 2-dehydro-3-deoxy-phosphogluconate aldolase (EDA), EC 4.1.2.14, 4.1.2.55
   a_2ddg6p -> Glyceraldehyde 3-phosphate + Pyruvate  (cell)
   Genes: Ccel_3192 or Ccel_1672